De Novo Triacylglycerol Biosynthesis TG(20:2(11Z,14Z)/14:1(9Z)/18:3(9Z,12Z,15Z)) (SMP0160170, PW161839)

Organism: Bos taurus
Category: Metabolite Pathway / Metabolic
Propagated by homology from SMP0034520

Description:
A triglyceride (TG, triacylglycerol, TAG, or triacylglyceride) is an ester derived from glycerol and three fatty acids. Triglycerides are the main constituents of body fat in humans and other animals, as well as vegetable fat. They are also present in the blood to enable the bidirectional transference of adipose fat and blood glucose from the liver, and are a major component of human skin oils. (Wikipedia) De novo biosynthesis of triglycerides is also known as the phosphatidic acid pathway, and it is mainly associated with the liver and adipose tissue. All membrane-localized enzymes are coloured dark green in the image. First, dihydroxyacetone phosphate (or glycerone phosphate) from glycolysis is used by the cytosolic enzyme glycerol-3-phosphate dehydrogenase [NAD(+)] to synthesize sn-glycerol 3-phosphate. Second, the mitochondrial outer membrane enzyme glycerol-3-phosphate acyltransferase esterifies an acyl-group to the sn-1 position of sn-glycerol 3-phosphate to form 1-acyl-sn-glycerol 3-phosphate (lysophosphatidic acid or LPA). The next three steps are localized to the endoplasmic reticulum membrane. The enzyme 1-acyl-sn-glycerol-3-phosphate acyltransferase converts LPA into phosphatidic acid (1,2-diacyl-sn-glycerol 3-phosphate) by esterifying an acyl-group to the sn-2 position of the glycerol backbone. Next, magnesium-dependent phosphatidate phosphatase catalyzes the conversion of phosphatidic acid into diacylglycerol. Last, the enzyme diacylglycerol O-acyltransferase synthesizes triacylglycerol from diacylglycerol and a fatty acyl-CoA.

Reactions among these elements:
1. Dihydroxyacetone phosphate + NADH => Glycerol 3-phosphate + NAD; catalyst: Glycerol-3-phosphate dehydrogenase [NAD(+)], cytoplasmic (GPD1)
2. Eicosadienoyl-CoA + Glycerol 3-phosphate => Coenzyme A + LysoPA(20:2(11Z,14Z)/0:0); catalyst: Glycerol-3-phosphate acyltransferase (GNPAT)
3. LysoPA(20:2(11Z,14Z)/0:0) + Myristoleoyl-CoA => Coenzyme A + PA(20:2(11Z,14Z)/14:1(9Z)); catalyst: 1-Acyl-sn-glycerol-3-phosphate acyltransferase
4. PA(20:2(11Z,14Z)/14:1(9Z)) + Water => DG(20:2(11Z,14Z)/14:1(9Z)/0:0) + Phosphate; catalyst: Phosphatidate phosphatase
5. DG(20:2(11Z,14Z)/14:1(9Z)/0:0) + α-Linolenoyl-CoA => TG(20:2(11Z,14Z)/14:1(9Z)/18:3(9Z,12Z,15Z)) + Coenzyme A; catalyst: Diacylglycerol O-acyltransferase

Proteins:
Glycerol-3-phosphate dehydrogenase [NAD(+)], cytoplasmic (GPD1, Q5EA88)

Metabolites:
Coenzyme A; DG(20:2(11Z,14Z)/14:1(9Z)/0:0); Dihydroxyacetone phosphate; Eicosadienoyl-CoA; Glycerol 3-phosphate; Hydrogen Ion; LysoPA(20:2(11Z,14Z)/0:0); Myristoleoyl-CoA; NAD; NADH; PA(20:2(11Z,14Z)/14:1(9Z)); Phosphate; TG(20:2(11Z,14Z)/14:1(9Z)/18:3(9Z,12Z,15Z)); Water; α-Linolenoyl-CoA

References:
PMID 16305752, PMID 16276094, PMID 11860120, PMID 19393038, PMID 11827942, PMID 12077321